Lysine biosynthesis in Treponema pallidum subsp. endemicum
Subsystem of 53436.3 (emmamglass/PATHGENN), a genome-scale metabolic model of Treponema pallidum subsp. endemicum. It holds 5 reactions and 5 genes.
The model file names no subsystems; reactions are grouped by the subsystem or pathway that their identifiers have in BiGG, VMH, KEGG or MetaCyc, so a group may be only a fragment of its pathway.
The model names genes by KEGG entries, such as tpa:TP_0933. These are probably homologs, not this organism's own genes.

1. Udp-N-Acetylmuramoyl-L-Alanyl-D-Glutamate:(L)-Meso-2,6-Diaminoheptanedioate Gamma-Ligase (Adp-Forming) (rxn02011_c), EC 6.3.2.13
   meso-2,6-Diaminopimelate + UDP-N-acetylmuramoyl-L-alanyl-D-glutamate + ATP => UDP-N-acetylmuramoyl-L-alanyl-D-gamma-glutamyl-meso-2-6-diaminopimelate + ADP + Phosphate + H+  (cytosol)
   Genes: tpa:TP_0933

2. UDP-N-acetylmuramoyl-L-alanyl-D-glutamyl-meso-2,6-diaminopimeloyl-D-alanyl-D-alanine synthetase (rxn13914_c), EC 6.3.2.10, 6.3.2.15
   ATP + Ala-Ala + UDP-N-acetylmuramoyl-L-alanyl-D-gamma-glutamyl-meso-2-6-diaminopimelate <=> ADP + Phosphate + H+ + UDP-N-acetylmuramoyl-L-alanyl-D-glutamyl-6-carboxy-L-lysyl-D-alanyl- D-alanine  (cytosol)
   Genes: slac:SKTS_14590 or tpa:TP_0386 or halk:CUU95_12670 or hmo:HM1_1592

3. Acetyl-Coa:2-Oxoglutarate C-Acetyltransferase (Thioester-Hydrolysing, Carboxymethyl Forming) (rxn00202_c), EC 2.3.3.14, 4.1.3.21
   H2O + Acetyl-CoA + 2-Oxoglutarate => Homocitrate + CoA + H+  (cytosol)

4. L-2-Aminoadipate:2-oxoglutarate aminotransferase (rxn01423_c), EC 2.6.1.39
   L-2-Aminoadipate + 2-Oxoglutarate <=> 2-Oxoadipate + L-Glutamate  (cytosol)

5. (1R,2S)-1-Hydroxybutane-1,2,4-Tricarboxylate:Nad+ Oxidoreductase (Decarboxylating) (rxn01419_c), EC 1.1.1.286, 1.1.1.87
   Homoisocitrate + NAD => NADH + CO2 + 2-Oxoadipate  (cytosol)

Genes: slac:SKTS_14590, tpa:TP_0386, halk:CUU95_12670, hmo:HM1_1592, tpa:TP_0933